One subsystem of AGORA2 Ruminococcaceae nov ERR1022311, a genome-scale metabolic model of Ruminococcaceae nov ERR1022311, version 2.01: 3 reactions and 5 genes.

- AMP + FAD + 2 H+ + Sulfite <-> 5-adenylyl sulfate(2-) + FADH2 in the cytosol. AMP,sulfite:(FAD) oxidoreductase (EC 1.8.99.2), encoded by ERR1022311.contigs.RAST.CDS.1060 and ERR1022311.contigs.RAST.CDS.1061.
- ATP + GTP + H2O + sulfate -> 5-adenylyl sulfate(2-) + GDP + phosphate + Diphosphate in the cytosol. Sulfate adenyltransferase (EC 2.7.7.4), encoded by ERR1022311.contigs.RAST.CDS.1063 and ERR1022311.contigs.RAST.CDS.1062.
- H+ + NADPH + Oxidized thioredoxin <-> NADP+ + Reduced thioredoxin in the cytosol. Thioredoxin reductase (EC 1.8.1.9), encoded by ERR1022311.contigs.RAST.CDS.1176.

Subsystem: Sulfur metabolism